Organism: Bos taurus
Category: Metabolic
Propagated by homology from PW040912

## Summary
A triglyceride (TG, triacylglycerol, TAG, or triacylglyceride) is an ester derived from glycerol and three fatty acids. Triglycerides are the main constituents of body fat in humans and other animals, as well as vegetable fat. They are also present in the blood to enable the bidirectional transference of adipose fat and blood glucose from the liver, and are a major component of human skin oils (Wikipedia). De novo biosynthesis of triglycerides is also known as the phosphatidic acid pathway, and it is mainly associated with the liver and adipose tissue. All membrane-localized enzymes are coloured dark green in the image. First, dihydroxyacetone phosphate (or glycerone phosphate) from glycolysis is used by the cytosolic enzyme glycerol-3-phosphate dehydrogenase [NAD(+)] to synthesize sn-glycerol 3-phosphate. Second, the mitochondrial outer membrane enzyme glycerol-3-phosphate acyltransferase esterifies an acyl-group to the sn-1 position of sn-glycerol 3-phosphate to form 1-acyl-sn-glycerol 3-phosphate (lysophosphatidic acid or LPA). The next three steps are localized to the endoplasmic reticulum membrane. The enzyme 1-acyl-sn-glycerol-3-phosphate acyltransferase converts LPA into phosphatidic acid (1,2-diacyl-sn-glycerol 3-phosphate) by esterifying an acyl-group to the sn-2 position of the glycerol backbone. Next, magnesium-dependent phosphatidate phosphatase catalyzes the conversion of phosphatidic acid into diacylglycerol. Last, the enzyme diacylglycerol O-acyltransferase synthesizes triacylglycerol from diacylglycerol and a fatty acyl-CoA.

## Steps
1. NADH + Dihydroxyacetone phosphate + Hydrogen Ion => NAD + Glycerol 3-phosphate; enzyme: Glycerol-3-phosphate dehydrogenase [NAD(+)], cytoplasmic (GPD1)
2. Isoeicosanoyl-CoA + Glycerol 3-phosphate => Coenzyme A + LPA(i-20:0/0:0); enzyme: Dihydroxyacetone phosphate acyltransferase (GNPAT)
3. Transport: LPA(i-20:0/0:0) [Mitochondrial Outer Membrane] => LPA(i-20:0/0:0) [Endoplasmic Reticulum Membrane]
4. LPA(i-20:0/0:0) + Palmityl-CoA => Coenzyme A + PA(i-20:0/16:0); enzyme: 1-acyl-sn-glycerol-3-phosphate acyltransferase alpha (AGPAT1)
5. PA(i-20:0/16:0) + Water => DG(i-20:0/16:0/0:0) + Phosphate; enzyme: Lipin 1 (LPIN1)
6. Isoheneicosanoyl-CoA + DG(i-20:0/16:0/0:0) => Coenzyme A + TG(i-20:0/16:0/i-21:0); enzyme: Diacylglycerol O-acyltransferase 1 (DGAT1)

## Linked pathways
Glycolysis via Dihydroxyacetone phosphate

## Proteins
Glycerol-3-phosphate dehydrogenase [NAD(+)], cytoplasmic (GPD1, Q5EA88); Dihydroxyacetone phosphate acyltransferase (GNPAT, A4IF87); Lipin 1 (LPIN1, E1BPE8); Diacylglycerol O-acyltransferase 1 (DGAT1, Q8MK44); 1-acyl-sn-glycerol-3-phosphate acyltransferase alpha (AGPAT1, Q95JH2)

## Metabolites
Coenzyme A; DG(i-20:0/16:0/0:0); Dihydroxyacetone phosphate; Glycerol 3-phosphate; Hydrogen Ion; Isoeicosanoyl-CoA; Isoheneicosanoyl-CoA; LPA(i-20:0/0:0); NAD; NADH; PA(i-20:0/16:0); Palmityl-CoA; Phosphate; TG(i-20:0/16:0/i-21:0); Water

## References
PMID 8944226

Pathway: De Novo Triacylglycerol Biosynthesis TG(i-20:0/16:0/i-21:0) (SMP0111106, PW112149)